AGORA2 Mycobacterium abscessus 5S 0708: Sulfur metabolism
Organism: Mycobacterium abscessus 5S 0708
9 reactions and 22 genes.
Reactions are grouped by the subsystem they have in other AGORA2 strains.

1. Adenosine phosphosulfate reductase (Menaquinol) (APSRmq), EC 1.8.4.8
   Menaquinol 8 + Phosphoadenosine phosphosulfate -> 2 H+ + Menaquinone 8 + adenosine 3,5-bismonophosphate(4-) + Sulfite  (cytoplasm)
   Genes: 1001730.3.1106_12.peg

2. AMP,sulfite:(FAD) oxidoreductase (AMPSO3OX), EC 1.8.99.2
   AMP + FAD + 2 H+ + Sulfite <-> 5-adenylyl sulfate(2-) + FADH2  (cytoplasm)
   Genes: HJ89_RS17790 and HJ89_RS17770

3. Sulfite reductase (ferredoxin) (FXXRDO), EC 1.8.7.1
   3 Oxidized ferredoxin + 3 H2O + Hydrogen sulfide <-> 3 Reduced ferredoxin + 2 H+ + Sulfite  (cytoplasm)
   Genes: HJ89_RS19970

4. sulfite reductase (NADPH2) (SULRi), EC 1.8.1.2
   5 H+ + 3 NADPH + Sulfite -> 3 H2O + Hydrogen sulfide + 3 NADP+  (cytoplasm)
   Genes: 1001730.3.1107_16.peg or 1001730.3.1737_15.peg or 1001730.3.1786_15.peg or 1001730.3.1792_15.peg

5. Sulfate adenyltransferase (SADT2), EC 2.7.7.4
   ATP + GTP + H2O + sulfate -> 5-adenylyl sulfate(2-) + GDP + phosphate + Diphosphate  (cytoplasm)
   Genes: (HJ89_RS19985 or HJ89_RS20555 or HJ89_RS08450) and (HJ89_RS08455 or HJ89_RS20550 or HJ89_RS19980)

6. Taurine dioxygenase (TAUDO), EC 1.14.11.17
   2-Oxoglutarate + O2 + Taurine -> Aminoacetaldehyde + CO2 + H+ + Sulfite + Succinate  (cytoplasm)
   Genes: HJ89_RS04665 or HJ89_RS08315

7. FMN-dependent monooxygenase taurine (TFMO2)
   Reduced FMN + O2 + Taurine -> Aminoacetaldehyde + FMN + H2O + H+ + Sulfite  (cytoplasm)
   Genes: HJ89_RS17895

8. AMP,sulfite:thioredoxin-disulfide oxidoreductase(adenosine-5-phosphosulfate-forming) (PAAMOR), EC 1.8.4.10
   H2O + Phosphoadenosine phosphosulfate + Reduced thioredoxin -> AMP + 2 H+ + phosphate + Sulfite + Oxidized thioredoxin  (cytoplasm)
   Genes: HJ89_RS19975 and HJ89_RS19975

9. Thioredoxin reductase (EC 1.8.1.9) (TRDRr)
   H+ + NADPH + Oxidized thioredoxin <-> NADP+ + Reduced thioredoxin  (cytoplasm)
   Genes: HJ89_RS14770 or HJ89_RS14765 or HJ89_RS05280 or HJ89_RS05285